AGORA2 Ralstonia pickettii NBRC 102503: Benzoate degradation
Organism: Ralstonia pickettii NBRC 102503
12 reactions and 16 genes.

- Muconolactone <-> 5-Oxo-4,5-dihydrofuran-2-acetate in the cytosol. 2-Oxo-2,5-dihydrofuran-5-acetate delta3-delat2-isomerase (EC 5.3.3.4), encoded by RP3_RS08430.
- 5-Oxo-4,5-dihydrofuran-2-acetate + H2O -> 3-Oxoadipate + H+ in the cytosol. 3-oxoadipate enol-lactone hydrolase (EC 3.1.1.24), encoded by RP3_RS11275 or RP3_RS14475 or RP3_RS16535.
- 2-Hydroxymuconate <-> 4-Oxalocrotonate in the cytosol. 4-oxalocrotonate tautomerase (EC 5.3.2.6), encoded by RP3_RS04565.
- Protocatechuate + O2 -> 3-Carboxy-cis,cis-muconate + 2 H+ in the cytosol. protocatechuate 3,4-dioxygenase (EC 1.13.11.3), encoded by RP3_RS08225 or RP3_RS08220.
- 2-Carboxy-2,5-dihydro-5-oxofuran-2-acetate <-> 3-Carboxy-cis,cis-muconate + H+ in the cytosol. 2-Carboxy-2,5-dihydro-5-oxofuran-2-acetate lyase (decyclizing) (EC 5.5.1.2), encoded by RP3_RS11280.
- CoA + 3-Oxoadipyl-CoA -> Acetyl-CoA + Succinyl-CoA in the cytosol. 3-oxoadipyl-CoA thiolase (EC 2.3.1.174), no gene assigned.
- benzoate + H+ + NADH + O2 -> cis-1,2-dihydroxycyclohexa-3,5-diene-1-carboxylate + NAD+ in the cytosol. benzoate 1,2-dioxygenase (EC 1.14.12.10), encoded by RP3_RS08445 or RP3_RS08440.
- cis-1,2-dihydroxycyclohexa-3,5-diene-1-carboxylate + NAD+ -> Catechol + CO2 + H+ + NADH in the cytosol. 1,2-dihydrodihydroxybenzoate dehydrogenase (EC 1.3.1.25), encoded by RP3_RS08455.
- Catechol + O2 -> cis,cis-Muconate + H+ in the cytosol. catechol 1,2-dioxygenase (EC 1.13.11.1), encoded by RP3_RS08435.
- cis,cis-Muconate + H+ <-> mucolactone in the cytosol. muconate cycloisomerase (EC 5.5.1.1), encoded by RP3_RS08425.
- benzoate + H+ + NADPH + O2 -> cis-1,2-dihydroxycyclohexa-3,5-diene-1-carboxylate + NADP+ in the cytosol. Benzoate 1,2-dioxygenase, NADP (EC 1.14.12.10), encoded by RP3_RS08445 or RP3_RS08440.
- 2-Carboxy-2,5-dihydro-5-oxofuran-2-acetate + H+ -> 5-Oxo-4,5-dihydrofuran-2-acetate + CO2 in the cytosol. 4-carboxymuconolactone decarboxylase (EC 4.1.1.44), encoded by RP3_RS21635 or RP3_RS11270 or RP3_RS04960.